Xenobiotics metabolism in Lactobacillus reuteri I5007
Subsystem of AGORA2 Lactobacillus reuteri I5007, a genome-scale metabolic model of Lactobacillus reuteri I5007, version 2.01. It holds 26 reactions and 29 genes.
Reactions are grouped by the subsystem they have in other AGORA2 strains.

1. 2-Aryl-2-methylmalonate carboxy-lyase (AMMCL)
   2-Aryl-2-methylmalonate + H+ ⇌ 2-Arylpropionate + CO2  (cytoplasm)
   Genes: WP_003676103.1 or LRI_RS07150

2. alcophosphamide:NAD+ oxidoreductase (APOR)
   Aldophosphamide + H+ + NADH ⇌ Alcophosphamide + NAD+  (cytoplasm)
   Genes: LRI_RS02045 or WP_016496568.1 or LRI_RS02315 or WP_003665087.1 or WP_003675082.1 or LRI_RS10140 or LRI_RS08145

3. 2-carboxybenzaldehyde dehydrogenase (CBZALDDH)
   H2O + NAD+ + o-Formylbenzoic acid ⇌ 2 H+ + NADH + Phthalate  (cytoplasm)
   Genes: LRI_RS06360 or WP_003674391.1

4. cis-3-Chloro-2-propene-1-ol:NAD+ oxidoreductase (CLPOR)
   cis-3-Chloro-2-propene-1-ol + NAD+ ⇌ cis-3-Chloroallyl aldehyde + H+ + NADH  (cytoplasm)
   Genes: LRI_RS02045 or WP_016496568.1 or WP_003665087.1 or LRI_RS02315 or LRI_RS10140 or LRI_RS08145 or WP_003675082.1

5. Cyromazine hydrolase (CMZNH)
   Cyclopropylmelamine + H2O + H+ ⇌ N-Cyclopropylammeline + Ammonium  (cytoplasm)
   Genes: LRI_RS06235

6. N-Cyclopropylammeline Hydrolase (CPAMLNH)
   N-Cyclopropylammeline + H2O + H+ ⇌ N-Cyclopropylammelide + Ammonium  (cytoplasm)
   Genes: LRI_RS06235

7. N-Cyclopropylammelide Hydrolase (CPALDH)
   N-Cyclopropylammelide + H2O + H+ ⇌ Cyanuric acid + Cyclopropylamine  (cytoplasm)
   Genes: LRI_RS06235

8. 5-deoxy-5-fluorocytidine aminohydrolase (DOFCAH)
   5-Deoxy-5-fluorocytidine + H2O + H+ ⇌ 5-Deoxy-5-fluorouridine + Ammonium  (cytoplasm)
   Genes: LRI_RS03895

9. formaldehyde:NAD+ oxidoreductase (mycothiol-formylating) (FALDOR)
   formaldehyde + Mycothiol + NAD+ ⇌ H+ + NADH + S-Formylmycothiol  (cytoplasm)
   Genes: LRI_RS06360 or WP_003674391.1

10. N-Formimino-L-aspartate hydroxylase (FASPH)
   N-Formimino-L-aspartate ⇌ H2O + Imidazolone acetate  (cytoplasm)
   Genes: LRI_RS05485

11. 5-fluorouridine monophosphate:diphosphate phospho-alpha-D-ribosyl-transferase (FUMNPRT)
   5-Fluorouracil + H+ + 5-Phospho-alpha-D-ribose 1-diphosphate ⇌ 5-Fluorouridine monophosphate + Diphosphate  (cytoplasm)
   Genes: WP_003675893.1 or LRI_RS09165 or WP_035162080.1

12. ATP:guanidinoethyyl-methyl-phosphate phosphotransferase (GEMPPT)
   ATP + Guanidinoethyl methyl phosphate ⇌ ADP + H+ + N-Phosphoguanidinoethyl methyl phosphate  (cytoplasm)
   Genes: LRI_RS08065

13. 2-hydroxybiphenyl-2-sulfinate sulfohydrolase (HBPSSH)
   H2O + 2-(2-Hydroxyphenyl)benzenesulfinate ⇌ 2-Hydroxybiphenyl + H+ + Sulfite  (cytoplasm)
   Genes: LRI_RS00435

14. 2-Hydroxy-cyclohexan-1-one amidohydrolase (HCHAH)
   epsilon-Caprolactam + H2O ⇌ 6-Aminohexanoate  (cytoplasm)
   Genes: LRI_RS05485

15. Trichloroethanol:NAD+ Oxidoreductase (HMR_7038), EC 1.1.1.1
   Chloral Hydrate + H+ + NADH → Trichloroethanol + H2O + NAD+  (cytoplasm)
   Genes: LRI_RS02315 or WP_003665087.1 or LRI_RS10140 or LRI_RS08145 or WP_003675082.1 or WP_016496568.1 or LRI_RS02045
   KEGG R07105

16. 4-Hydroxymethylsalicylaldehyde: NAD+ Oxidoreductase (HMSALDOR)
   2-Hydroxy-4-hydroxymethyl-benzaldehyde + H2O + NAD+ ⇌ 4-Hydroxymethylsalicylate + 2 H+ + NADH  (cytoplasm)
   Genes: WP_003674391.1 or LRI_RS06360

17. 1-Hydroxy-2-naphthaldehyde: NAD+ Oxidoreductase (HNALDOR)
   1-Hydroxy-2-naphthaldehyde + H2O + NAD+ ⇌ 1-Hydroxy-2-naphthoate + 2 H+ + NADH  (cytoplasm)
   Genes: LRI_RS06360 or WP_003674391.1

18. 4-hydroxy-5-phenyltetrahydro-1,3-oxazin-2-one:NAD+ oxidoreductase (HPTHOOR)
   4-Hydroxy-5-phenyltetrahydro-1,3-oxazin-2-one + NAD+ ⇌ 5-Phenyl-1,3-oxazinane-2,4-dione + H+ + NADH  (cytoplasm)
   Genes: LRI_RS02315 or WP_003665087.1 or WP_003675082.1 or LRI_RS08145 or LRI_RS10140 or WP_016496568.1 or LRI_RS02045

19. ATP:5-methyldeoxycytidine-5-phosphate phosphotransferase (MDOCPPT)
   ATP + Deoxy-5-methylcytidylate ⇌ 5-Methyldeoxycytidine diphosphate + ADP  (cytoplasm)
   Genes: WP_003666862.1

20. 3-Methylsalicylaldehyde: NAD+ Oxidoreductase (MSALDOR)
   H2O + 2-Hydroxy-3-methylbenzaldehyde + NAD+ ⇌ 3-Methylsalicylate + 2 H+ + NADH  (cytoplasm)
   Genes: WP_003674391.1 or LRI_RS06360

21. 1-Naphthaldehyde: NAD+ Oxidoreductase (NPTHALDOR)
   1-Naphthaldehyde + H2O + NAD+ ⇌ alpha-Naphthoic acid + 2 H+ + NADH  (cytoplasm)
   Genes: WP_003674391.1 or LRI_RS06360

22. 2-Naphthaldehyde: NAD+ Oxidoreductase (NPTHLTOR)
   2-Naphthaldehyde + H2O + NAD+ ⇌ beta-Naphthoic acid + 2 H+ + NADH  (cytoplasm)
   Genes: WP_003674391.1 or LRI_RS06360

23. 2-phenyl-1,3-propanediol monocarbamate:NAD+ oxidoreductase (PPDMCOR)
   2-Phenyl-1,3-propanediol monocarbamate + NAD+ ⇌ 3-Carbamoyl-2-phenylpropionaldehyde + H+ + NADH  (cytoplasm)
   Genes: LRI_RS02045 or WP_016496568.1 or LRI_RS10140 or LRI_RS08145 or WP_003675082.1 or LRI_RS02315 or WP_003665087.1

24. ATP:streptomycin 6-phosphotransferase (SMCNPT)
   ATP + Streptomycin ⇌ ADP + Streptomycin 6-phosphate  (cytoplasm)
   Genes: WP_003668798.1 or LRI_RS03350 or LRI_RS02280 or WP_003664204.1

25. trans-3-Chloro-2-propene-1-ol:NAD+ oxidoreductase (TCLPOR)
   NAD+ + trans-3-Chloro-2-propene-1-ol ⇌ H+ + NADH + trans-3-Chloroallyl aldehyde  (cytoplasm)
   Genes: WP_003675082.1 or LRI_RS08145 or LRI_RS10140 or WP_003665087.1 or LRI_RS02315 or LRI_RS02045 or WP_016496568.1

26. ATP:viomycin O-phosphotransferase (VMCNPT)
   ATP + Viomycin ⇌ ADP + H+ + O-Phosphoviomycin  (cytoplasm)
   Genes: LRI_RS05800 or WP_003674381.1 or WP_003674233.1 or WP_041821823.1 or WP_016496917.1

Genes: WP_003676103.1, LRI_RS07150, LRI_RS02045, WP_016496568.1, LRI_RS02315, WP_003665087.1, WP_003675082.1, LRI_RS10140, LRI_RS08145, LRI_RS06360, WP_003674391.1, LRI_RS06235, LRI_RS03895, LRI_RS05485, WP_003675893.1, LRI_RS09165, WP_035162080.1, LRI_RS08065, LRI_RS00435, WP_003666862.1, WP_003668798.1, LRI_RS03350, LRI_RS02280, WP_003664204.1, LRI_RS05800, WP_003674381.1, WP_003674233.1, WP_041821823.1, WP_016496917.1